Pathway: Glyoxylate and dicarboxylate metabolism - Prochlorococcus marinus MIT 9215
KEGG pathway pmh00630
Organism: Prochlorococcus marinus MIT 9215 (Prokaryotes > Bacteria > Cyanobacteriota > Prochlorococcus)
Genes are placed on KEGG's reference pathway by orthology. The organism may not use every step.
Class: Metabolism > Carbohydrate metabolism

## Photorespiration (module M00532, partly present)
1) D-Ribulose 1,5-bisphosphate => 2-Phosphoglycolate + 3-Phospho-D-glycerate. D-Ribulose 1,5-bisphosphate + Oxygen <=> 3-Phospho-D-glycerate + 2-Phosphoglycolate (R03140, EC 4.1.1.39). Catalysed by ribulose-bisphosphate carboxylase large chain: rbcL (P9215_06311); ribulose-bisphosphate carboxylase small chain: rbcS (P9215_06321).
2) 2-Phosphoglycolate => Glycolate. 2-Phosphoglycolate + H2O <=> Glycolate + Orthophosphate (R01334, EC 3.1.3.18). Catalysed by phosphoglycolate phosphatase: P9215_14651.
3) Glycolate + Oxygen <=> Glyoxylate + Hydrogen peroxide. Reaction R00475. No gene is listed for this step.
4) Hydrogen peroxide => Oxygen. Reaction R00009. No gene is listed for this step.
5) From the product of step 3: Glyoxylate + L-Glutamate => 2-Oxoglutarate + Glycine. Glycine + 2-Oxoglutarate <=> Glyoxylate + L-Glutamate (R00372, EC 2.6.1.44). Catalysed by alanine-glyoxylate transaminase / serine-glyoxylate transaminase / serine-pyruvate transaminase: spt (P9215_09711).
  Alternative to step 5: Glyoxylate => Glycine. L-Alanine + Glyoxylate <=> Pyruvate + Glycine (R00369, EC 2.6.1.44). Catalysed by alanine-glyoxylate transaminase / serine-glyoxylate transaminase / serine-pyruvate transaminase: spt.
6) Glycine => L-Serine. 5,10-Methylenetetrahydrofolate + Glycine + H2O <=> Tetrahydrofolate + L-Serine (R00945, EC 2.1.2.1). Catalysed by glycine hydroxymethyltransferase: glyA (P9215_02821).
7) L-Serine + Glyoxylate <=> Hydroxypyruvate + Glycine (R00588, EC 2.6.1.45). Catalysed by alanine-glyoxylate transaminase / serine-glyoxylate transaminase / serine-pyruvate transaminase: spt.
8) Hydroxypyruvate => D-Glycerate. Reaction R01388 or R01392. No gene is listed for this step.
9) D-Glycerate => 3-Phospho-D-glycerate. ATP + D-Glycerate <=> ADP + 3-Phospho-D-glycerate (R01514, EC 2.7.1.31). Catalysed by D-glycerate 3-kinase: P9215_09291.
10) From the product of step 7: Glycine => Ammonia. Glycine + Tetrahydrofolate + NAD+ <=> 5,10-Methylenetetrahydrofolate + Ammonia + CO2 + NADH + H+ (R01221, EC 1.4.1.27). Catalysed by glycine cleavage system P protein (glycine dehydrogenase): gcvP (P9215_19411); dihydrolipoyl dehydrogenase: lpd (P9215_15261); glycine cleavage system T protein (aminomethyltransferase): gcvT (P9215_19601); glycine cleavage system H protein: gcvH (P9215_19421).

## Further reactions
  Acetyl-CoA + Oxaloacetate <=> Citrate. Citrate + CoA <=> Acetyl-CoA + H2O + Oxaloacetate (R00351, EC 2.3.3.1, 2.3.3.5). Catalysed by citrate synthase: gltA (P9215_01791).
  Citrate <=> cis-Aconitate. Citrate <=> cis-Aconitate + H2O (R01325, EC 4.2.1.3). Catalysed by aconitate hydratase 2 / 2-methylisocitrate dehydratase: acnB (P9215_19731).
  cis-Aconitate <=> Isocitrate. Isocitrate <=> cis-Aconitate + H2O (R01900, EC 4.2.1.3). Catalysed by aconitate hydratase 2 / 2-methylisocitrate dehydratase: acnB.
  L-Glutamate => L-Glutamine. ATP + L-Glutamate + Ammonia <=> ADP + Orthophosphate + L-Glutamine (R00253, EC 6.3.1.2). Catalysed by glutamine synthetase: glnA (P9215_09701).
  L-Glutamine + 2-Oxoglutarate => L-Glutamate. 2 L-Glutamate + 2 Oxidized ferredoxin <=> L-Glutamine + 2-Oxoglutarate + 2 Reduced ferredoxin + 2 H+ (R00021, EC 1.4.7.1). Catalysed by glutamate synthase (ferredoxin): gltB (P9215_17801).
  Acetate => Acetyl-CoA. ATP + Acetate + CoA <=> AMP + Diphosphate + Acetyl-CoA (R00235, EC 6.2.1.1). Catalysed by acetyl-CoA synthetase: acs (P9215_07011).
  4-Hydroxy-2-oxoglutarate <=> Pyruvate + Glyoxylate (R00470, EC 4.1.3.42). Catalysed by 2-dehydro-3-deoxyphosphogluconate aldolase / (4S)-4-hydroxy-2-oxoglutarate aldolase: eda (P9215_02471).
  N-Formylderivatives => Formate. 10-Formyltetrahydrofolate + H2O <=> Formate + Tetrahydrofolate (R00944, EC 3.5.1.10). Catalysed by formyltetrahydrofolate deformylase: purU (P9215_19751).

## Modules complete in this genome
  Glycine cleavage system (M00621)
